Biosynthesis of siderophore group nonribosomal peptides in Sulfolobus acidocaldarius (strain ATCC 33909 / DSM 639 / JCM 8929 / NBRC 15157 / NCIMB 11770)
Subsystem of Path2Models BMID000000141484, a genome-scale metabolic model of Sulfolobus acidocaldarius (strain ATCC 33909 / DSM 639 / JCM 8929 / NBRC 15157 / NCIMB 11770). It holds 1 reaction and 2 genes.
The model assigns no subsystems; reactions are grouped by the KEGG pathway of their KEGG reaction, so a group may be only a fragment of its pathway. Arrows are two-way because the pipeline did not curate directions.

- H2O + isochorismate(2-) <=> 2,3-dihydroxy-2,3-dihydrobenzoate + pyruvate in the intracellular. Isochorismate pyruvate-hydrolase (EC 3.3.2.1), encoded by MetaCyc_GH9J_535_MONOMER or MetaCyc_GH9J_2043_MONOMER.